De Novo Triacylglycerol Biosynthesis TG(14:1(9Z)/14:1(9Z)/14:1(9Z)) (SMP0095798, PW096821)

Organism: Drosophila melanogaster
Category: Metabolite Pathway / Metabolic

Description:
A triglyceride (TG, triacylglycerol, TAG, or triacylglyceride) is an ester derived from glycerol and three fatty acids. Triglycerides are the main constituents of body fat in humans and other animals, as well as vegetable fat (Wikipedia). De novo biosynthesis of triglycerides is also known as the phosphatidic acid pathway. All membrane-localized enzymes are coloured dark green in the image. First, dihydroxyacetone phosphate (or glycerone phosphate) from glycolysis is used by the cytoplasmic enzyme glycerol-3-phosphate dehydrogenase [NAD(+)] to synthesize sn-glycerol 3-phosphate. Second, the mitochondrial outer membrane enzyme glycerol-3-phosphate acyltransferase esterifies an acyl-group to the sn-1 position of sn-glycerol 3-phosphate to form 1-acyl-sn-glycerol 3-phosphate (lysophosphatidic acid or LPA). The next three steps are localized to the endoplasmic reticulum membrane. The enzyme 1-acyl-sn-glycerol-3-phosphate acyltransferase converts LPA into phosphatidic acid (1,2-diacyl-sn-glycerol 3-phosphate) by esterifying an acyl-group to the sn-2 position of the glycerol backbone. Next, phosphatidate phosphatase catalyzes the conversion of phosphatidic acid into diacylglycerol. Last, the enzyme diacylglycerol O-acyltransferase synthesizes triacylglycerol from diacylglycerol and a fatty acyl-CoA.

Proteins:
Putative phosphatidate phosphatase (wun, Q9V576); BcDNA.GH07066 (mino, Q9Y137); O-acyltransferase (CG8112, Q8MYW9); 1-acyl-sn-glycerol-3-phosphate acyltransferase (Agpat1, Q9VYJ4); Glycerol-3-phosphate dehydrogenase [NAD(+)], cytoplasmic (Gpdh, Q9VML0)

Metabolites:
Coenzyme A; DG(14:1(9Z)/14:1(9Z)/0:0); Dihydroxyacetone phosphate; Glycerol 3-phosphate; Hydrogen Ion; LPA(14:1(9Z)/0:0); Myristoleoyl-CoA; NAD; NADH; PA(14:1(9Z)/14:1(9Z)); Phosphate; TG(14:1(9Z)/14:1(9Z)/14:1(9Z)); Water

Steps:
1. NADH + Dihydroxyacetone phosphate + Hydrogen Ion => NAD + Glycerol 3-phosphate; catalyst: Glycerol-3-phosphate dehydrogenase [NAD(+)], cytoplasmic (Gpdh)
2. Myristoleoyl-CoA + Glycerol 3-phosphate => Coenzyme A + LPA(14:1(9Z)/0:0); catalyst: BcDNA.GH07066 (mino)
3. Transport: LPA(14:1(9Z)/0:0) [Mitochondrial Outer Membrane] => LPA(14:1(9Z)/0:0) [Endoplasmic Reticulum Membrane]
4. Myristoleoyl-CoA + LPA(14:1(9Z)/0:0) => Coenzyme A + PA(14:1(9Z)/14:1(9Z)); catalyst: 1-acyl-sn-glycerol-3-phosphate acyltransferase (Agpat1)
5. Water + PA(14:1(9Z)/14:1(9Z)) => DG(14:1(9Z)/14:1(9Z)/0:0) + Phosphate; catalyst: Phosphatidate phosphatase (wun)
6. DG(14:1(9Z)/14:1(9Z)/0:0) + Myristoleoyl-CoA => Coenzyme A + TG(14:1(9Z)/14:1(9Z)/14:1(9Z)); catalyst: O-acyltransferase (CG8112)

Linked pathways:
Glycolysis via Dihydroxyacetone phosphate

References:
PMID 8944226, PMID 21676256, PMID 21985965, PMID 10731132, PMID 12537568, PMID 12537572, PMID 8985246